Path2Models BMID000000141999: Fructose and mannose metabolism
Organism: Pseudomonas stutzeri (strain A1501)
17 reactions and 20 genes.
The model assigns no subsystems; reactions are grouped by the KEGG pathway of their KEGG reaction, so a group may be only a fragment of its pathway. Arrows are two-way because the pipeline did not curate directions.

1. D-fructose-1,6-bisphosphate D-glyceraldehyde-3-phosphate-lyase (glycerone-phosphate-forming) (MNXR2184_i), EC 4.1.2.13
   D-fructofuranose 1,6-bisphosphate(4-) ⇌ D-glyceraldehyde 3-phosphate + glycerone phosphate  (intracellular)
   Genes: PST_3916 or MetaCyc_GJER_3911_MONOMER
   KEGG R01068, R01070

2. D-glyceraldehyde-3-phosphate aldose-ketose-isomerase (MNXR5115_i), EC 5.3.1.1
   glycerone phosphate ⇌ D-glyceraldehyde 3-phosphate  (intracellular)
   Genes: PST_3316 or MetaCyc_GJER_3311_MONOMER
   KEGG R01015

3. D-Fructose 1-phosphate D-glyceraldehyde-3-phosphate-lyase (MNXR2185_i), EC 4.1.2.13
   D-glyceraldehyde + glycerone phosphate ⇌ D-fructofuranose 1-phosphate(2-)  (intracellular)
   Genes: PST_3916 or MetaCyc_GJER_3911_MONOMER
   KEGG R02568

4. Protein-N(pai)-phosphohistidine:sugar N(pai)-phosphotransferase (MNXR59461_i), EC 2.7.1.69
   2 H(+) + Protein histidine + D-fructofuranose 1-phosphate(2-) ⇌ beta-D-fructofuranose + Protein N(pi)-phospho-L-histidine  (intracellular)
   Genes: PST_0988 or PST_0990
   KEGG R03232

5. D-Mannitol:NAD+ 2-oxidoreductase (MNXR56588_i), EC 1.1.1.11, 1.1.1.67
   H(+) + NADH(2-) + beta-D-fructofuranose ⇌ D-mannitol + NAD(+)  (intracellular)
   Genes: PST_2194
   KEGG R00868

6. ATP:D-fructose 6-phosphotransferase (MNXR35952_i), EC 2.7.1.1, 2.7.1.4
   H(+) + ADP + beta-D-fructofuranose 6-phosphate(2-) ⇌ beta-D-fructofuranose + ATP  (intracellular)
   Genes: PST_2188 or MetaCyc_GJER_2185_MONOMER
   KEGG R00760, R00867

7. ATP:D-fructose 1-phosphotransferase (MNXR20480_i), EC 2.7.1.3
   H(+) + ADP + D-fructofuranose 1-phosphate(2-) ⇌ beta-D-fructofuranose + ATP  (intracellular)
   Genes: PST_0988 or PST_0990
   KEGG R00866

8. ATP:D-fructose-1-phosphate 6-phosphotransferase (MNXR2301_i), EC 2.7.1.56
   H(+) + D-fructofuranose 1,6-bisphosphate(4-) + ADP ⇌ ATP + D-fructofuranose 1-phosphate(2-)  (intracellular)
   Genes: PST_0989 or MetaCyc_GJER_990_MONOMER
   KEGG R02071

9. ATP:D-fructose-6-phosphate 1-phosphotransferase (MNXR39694_i), EC 2.7.1.11
   H(+) + D-fructofuranose 1,6-bisphosphate(4-) + ADP ⇌ ATP + beta-D-fructofuranose 6-phosphate(2-)  (intracellular)
   Genes: PST_2404 or PST_0324 or MetaCyc_GJER_2400_MONOMER
   KEGG R00756, R04779

10. D-Fructose-1,6-bisphosphate 1-phosphohydrolase (MNXR39683_i), EC 3.1.3.11
   H2O + D-fructofuranose 1,6-bisphosphate(4-) ⇌ beta-D-fructofuranose 6-phosphate(2-) + phosphate  (intracellular)
   Genes: PST_0324 or PST_2404 or MetaCyc_GJER_324_MONOMER
   KEGG R00762, R04780

11. D-mannose-6-phosphate aldose-ketose-isomerase (MNXR35641_i), EC 5.3.1.8
   beta-D-fructofuranose 6-phosphate(2-) ⇌ D-mannopyranose 6-phosphate(2-)  (intracellular)
   Genes: PST_1169 or MetaCyc_GJER_1169_MONOMER
   KEGG R00772, R01819

12. D-mannose 6-phosphate 1,6-phosphomutase (MNXR4351_i), EC 5.4.2.8
   alpha-D-mannose 1-phosphate(2-) ⇌ D-mannopyranose 6-phosphate(2-)  (intracellular)
   Genes: PST_0470 or MetaCyc_GJER_470_MONOMER
   KEGG R01818

13. diphosphate:D-fructose-6-phosphate 1-phosphotransferase (MNXR39690_i), EC 2.7.1.90
   H(+) + D-fructofuranose 1,6-bisphosphate(4-) + phosphate ⇌ diphosphate(3-) + beta-D-fructofuranose 6-phosphate(2-)  (intracellular)
   Genes: PST_0324 or PST_2404
   KEGG R00764, R02073

14. beta-D-fructose-2,6-bisphosphate 2-phosphohydrolase (MNXR35756_i), EC 3.1.3.25, 3.1.3.46
   H2O + beta-D-fructofuranose 2,6-bisphosphate(4-) ⇌ beta-D-fructofuranose 6-phosphate(2-) + phosphate  (intracellular)
   Genes: MetaCyc_GJER_2424_MONOMER
   KEGG R00763, R02731

15. GTP:alpha-D-mannose-1-phosphate guanylyltransferase (MNXR3412_i), EC 2.7.7.13
   H(+) + GTP + alpha-D-mannose 1-phosphate(2-) ⇌ diphosphate(3-) + GDP-alpha-D-mannose  (intracellular)
   Genes: PST_1169 or MetaCyc_GJER_1169_MONOMER
   KEGG R00885

16. GDP:D-mannose-1-phosphate guanylyltransferase (MNXR55693_i), EC 2.7.7.22
   H(+) + GDP-alpha-D-mannose + phosphate ⇌ H(+) + GDP(2-) + alpha-D-mannose 1-phosphate(2-)  (intracellular)
   Genes: PST_1169
   KEGG R00883

17. R02438 (MNXR15054_i)
   L-rhamnofuranose ⇌ L-rhamnopyranose  (intracellular)
   KEGG R02438